# Cardiolipin Biosynthesis CL(20:3(11Z,14Z,17Z)/14:0/22:5(4Z,7Z,10Z,13Z,16Z)/18:0) (SMP0672146)

Organism: Rattus norvegicus
Category: Metabolite Pathway / Metabolic
Propagated by homology from SMP0229128

## Description
Cardiolipin (CL) is an important component of the inner mitochondrial membrane where it constitutes about 20% of the total lipid composition. It is essential for the optimal function of numerous enzymes that are involved in mitochondrial energy metabolism (Wikipedia). Cardiolipin biosynthesis occurs mainly in the mitochondria, but there also exists an alternative synthesis route for CDP-diacylglycerol that takes place in the endoplasmic reticulum. This second route may supplement this pathway. All membrane-localized enzymes are coloured dark green in the image. First, dihydroxyacetone phosphate (or glycerone phosphate) from glycolysis is used by the cytosolic enzyme glycerol-3-phosphate dehydrogenase [NAD(+)] to synthesize sn-glycerol 3-phosphate. Second, the mitochondrial outer membrane enzyme glycerol-3-phosphate acyltransferase esterifies an acyl-group to the sn-1 position of sn-glycerol 3-phosphate to form 1-acyl-sn-glycerol 3-phosphate (lysophosphatidic acid or LPA). Third, the enzyme 1-acyl-sn-glycerol-3-phosphate acyltransferase converts LPA into phosphatidic acid (PA or 1,2-diacyl-sn-glycerol 3-phosphate) by esterifying an acyl-group to the sn-2 position of the glycerol backbone. PA is then transferred to the inner mitochondrial membrane to continue cardiolipin synthesis. Fourth, magnesium-dependent phosphatidate cytidylyltransferase catalyzes the conversion of PA into CDP-diacylglycerol. Fifth, CDP-diacylglycerol--glycerol-3-phosphate 3-phosphatidyltransferase synthesizes phosphatidylglycerophosphate (PGP). Sixth, phosphatidylglycerophosphatase and protein-tyrosine phosphatase dephosphorylates PGP to form phosphatidylglycerol (PG). Last, cardiolipin synthase catalyzes the synthesis of cardiolipin by transferring a phosphatidyl group from a second CDP-diacylglycerol to PG. It requires a divalent metal cation cofactor.

## References
PMID 15057822, PMID 22673903, PMID 15489334, PMID 15632090